# Fatty acid biosynthesis - Campylobacter fetus subsp. testudinum 03-427
KEGG pathway camp00061
Organism: Campylobacter fetus subsp. testudinum 03-427 (Prokaryotes > Bacteria > Campylobacterota > Campylobacter)
Derived from the reference map by orthology, which does not show that the pathway is active here.
Class: Metabolism > Lipid metabolism

[Fatty acid biosynthesis, elongation (module M00083, complete in this genome)]
1. Acetyl-[acyl-carrier protein] + Malonyl-[acyl-carrier protein] => Acetoacetyl-[acp]. Acetyl-[acyl-carrier protein] + Malonyl-[acyl-carrier protein] <=> Acetoacetyl-[acp] + CO2 + Acyl-carrier protein (R04355, EC 2.3.1.179). Catalysed by 3-oxoacyl-[acyl-carrier-protein] synthase II: fabF (CFT03427_1327).
2. Acetoacetyl-[acp] <=> (3R)-3-Hydroxybutanoyl-[acyl-carrier protein]. (3R)-3-Hydroxybutanoyl-[acyl-carrier protein] + NADP+ <=> Acetoacetyl-[acp] + NADPH + H+ (R04533, EC 1.1.1.100). Catalysed by 3-oxoacyl-[acyl-carrier protein] reductase: fabG (CFT03427_1325).
3. (3R)-3-Hydroxybutanoyl-[acyl-carrier protein] <=> But-2-enoyl-[acyl-carrier protein]. (3R)-3-Hydroxybutanoyl-[acyl-carrier protein] <=> But-2-enoyl-[acyl-carrier protein] + H2O (R04428, EC 4.2.1.59). Catalysed by 3-hydroxyacyl-[acyl-carrier-protein] dehydratase: fabZ (CFT03427_0321).
4. But-2-enoyl-[acyl-carrier protein] <=> Butyryl-[acp]. Butyryl-[acp] + NAD+ <=> But-2-enoyl-[acyl-carrier protein] + NADH + H+ (R04429, EC 1.3.1.9). Catalysed by enoyl-[acyl-carrier protein] reductase I: fabI (CFT03427_1390). Alternatively: Butyryl-[acp] + NADP+ <=> But-2-enoyl-[acyl-carrier protein] + NADPH + H+ (R04430, EC 1.3.1.10). Catalysed by enoyl-[acyl-carrier protein] reductase I: fabI.
5. Butyryl-[acp] + Malonyl-[acyl-carrier protein] => 3-Oxohexanoyl-[acp]. Butyryl-[acp] + Malonyl-[acyl-carrier protein] <=> 3-Oxohexanoyl-[acp] + CO2 + Acyl-carrier protein (R04952, EC 2.3.1.179). Catalysed by 3-oxoacyl-[acyl-carrier-protein] synthase II: fabF.
6. 3-Oxohexanoyl-[acp] <=> (3R)-3-Hydroxyhexanoyl-[acyl-carrier protein]. (3R)-3-Hydroxyhexanoyl-[acyl-carrier protein] + NADP+ <=> 3-Oxohexanoyl-[acp] + NADPH + H+ (R04953, EC 1.1.1.100). Catalysed by 3-oxoacyl-[acyl-carrier protein] reductase: fabG.
7. (3R)-3-Hydroxyhexanoyl-[acyl-carrier protein] <=> trans-Hex-2-enoyl-[acp]. (3R)-3-Hydroxyhexanoyl-[acyl-carrier protein] <=> trans-Hex-2-enoyl-[acp] + H2O (R04954, EC 4.2.1.59). Catalysed by 3-hydroxyacyl-[acyl-carrier-protein] dehydratase: fabZ.
8. trans-Hex-2-enoyl-[acp] <=> Hexanoyl-[acp]. Hexanoyl-[acp] + NAD+ <=> trans-Hex-2-enoyl-[acp] + NADH + H+ (R04955, EC 1.3.1.9). Catalysed by enoyl-[acyl-carrier protein] reductase I: fabI. Alternatively: Hexanoyl-[acp] + NADP+ <=> trans-Hex-2-enoyl-[acp] + NADPH + H+ (R04956, EC 1.3.1.10). Catalysed by enoyl-[acyl-carrier protein] reductase I: fabI.
9. Hexanoyl-[acp] + Malonyl-[acyl-carrier protein] => 3-Oxooctanoyl-[acp]. Hexanoyl-[acp] + Malonyl-[acyl-carrier protein] <=> 3-Oxooctanoyl-[acp] + CO2 + Acyl-carrier protein (R04957, EC 2.3.1.179). Catalysed by 3-oxoacyl-[acyl-carrier-protein] synthase II: fabF.
10. 3-Oxooctanoyl-[acp] <=> (3R)-3-Hydroxyoctanoyl-[acyl-carrier protein]. (3R)-3-Hydroxyoctanoyl-[acyl-carrier protein] + NADP+ <=> 3-Oxooctanoyl-[acp] + NADPH + H+ (R04536, EC 1.1.1.100). Catalysed by 3-oxoacyl-[acyl-carrier protein] reductase: fabG.
11. (3R)-3-Hydroxyoctanoyl-[acyl-carrier protein] <=> trans-Oct-2-enoyl-[acp]. (3R)-3-Hydroxyoctanoyl-[acyl-carrier protein] <=> trans-Oct-2-enoyl-[acp] + H2O (R04537, EC 4.2.1.59). Catalysed by 3-hydroxyacyl-[acyl-carrier-protein] dehydratase: fabZ.
12. trans-Oct-2-enoyl-[acp] <=> Octanoyl-[acp]. Octanoyl-[acp] + NAD+ <=> trans-Oct-2-enoyl-[acp] + NADH + H+ (R04958, EC 1.3.1.9). Catalysed by enoyl-[acyl-carrier protein] reductase I: fabI. Alternatively: Octanoyl-[acp] + NADP+ <=> trans-Oct-2-enoyl-[acp] + NADPH + H+ (R04959, EC 1.3.1.10). Catalysed by enoyl-[acyl-carrier protein] reductase I: fabI.
13. Octanoyl-[acp] + Malonyl-[acyl-carrier protein] => 3-Oxodecanoyl-[acp]. Octanoyl-[acp] + Malonyl-[acyl-carrier protein] <=> 3-Oxodecanoyl-[acp] + CO2 + Acyl-carrier protein (R04960, EC 2.3.1.179). Catalysed by 3-oxoacyl-[acyl-carrier-protein] synthase II: fabF.
14. 3-Oxodecanoyl-[acp] <=> (3R)-3-Hydroxydecanoyl-[acyl-carrier protein]. (3R)-3-Hydroxydecanoyl-[acyl-carrier protein] + NADP+ <=> 3-Oxodecanoyl-[acp] + NADPH (R04534, EC 1.1.1.100). Catalysed by 3-oxoacyl-[acyl-carrier protein] reductase: fabG.
15. (3R)-3-Hydroxydecanoyl-[acyl-carrier protein] <=> trans-Dec-2-enoyl-[acp]. (3R)-3-Hydroxydecanoyl-[acyl-carrier protein] <=> trans-Dec-2-enoyl-[acp] + H2O (R04535, EC 4.2.1.59). Catalysed by 3-hydroxyacyl-[acyl-carrier-protein] dehydratase: fabZ.
16. trans-Dec-2-enoyl-[acp] <=> Decanoyl-[acp]. Decanoyl-[acp] + NAD+ <=> trans-Dec-2-enoyl-[acp] + NADH + H+ (R04961, EC 1.3.1.9). Catalysed by enoyl-[acyl-carrier protein] reductase I: fabI. Alternatively: Decanoyl-[acp] + NADP+ <=> trans-Dec-2-enoyl-[acp] + NADPH + H+ (R04962, EC 1.3.1.10). Catalysed by enoyl-[acyl-carrier protein] reductase I: fabI.
17. Decanoyl-[acp] + Malonyl-[acyl-carrier protein] => 3-Oxododecanoyl-[acp]. Decanoyl-[acp] + Malonyl-[acyl-carrier protein] <=> 3-Oxododecanoyl-[acp] + CO2 + Acyl-carrier protein (R04963, EC 2.3.1.179). Catalysed by 3-oxoacyl-[acyl-carrier-protein] synthase II: fabF.
18. 3-Oxododecanoyl-[acp] <=> (3R)-3-Hydroxydodecanoyl-[acyl-carrier protein]. (3R)-3-Hydroxydodecanoyl-[acyl-carrier protein] + NADP+ <=> 3-Oxododecanoyl-[acp] + NADPH + H+ (R04964, EC 1.1.1.100). Catalysed by 3-oxoacyl-[acyl-carrier protein] reductase: fabG.
19. (3R)-3-Hydroxydodecanoyl-[acyl-carrier protein] <=> trans-Dodec-2-enoyl-[acp]. (3R)-3-Hydroxydodecanoyl-[acyl-carrier protein] <=> trans-Dodec-2-enoyl-[acp] + H2O (R04965, EC 4.2.1.59). Catalysed by 3-hydroxyacyl-[acyl-carrier-protein] dehydratase: fabZ.
20. trans-Dodec-2-enoyl-[acp] <=> Dodecanoyl-[acyl-carrier protein]. Dodecanoyl-[acyl-carrier protein] + NAD+ <=> trans-Dodec-2-enoyl-[acp] + NADH + H+ (R04724, EC 1.3.1.9). Catalysed by enoyl-[acyl-carrier protein] reductase I: fabI. Alternatively: Dodecanoyl-[acyl-carrier protein] + NADP+ <=> trans-Dodec-2-enoyl-[acp] + NADPH + H+ (R04725, EC 1.3.1.10). Catalysed by enoyl-[acyl-carrier protein] reductase I: fabI.
21. Dodecanoyl-[acyl-carrier protein] + Malonyl-[acyl-carrier protein] => 3-Oxotetradecanoyl-[acp]. Dodecanoyl-[acyl-carrier protein] + Malonyl-[acyl-carrier protein] <=> 3-Oxotetradecanoyl-[acp] + CO2 + Acyl-carrier protein (R04726, EC 2.3.1.179). Catalysed by 3-oxoacyl-[acyl-carrier-protein] synthase II: fabF.
22. 3-Oxotetradecanoyl-[acp] <=> (3R)-3-Hydroxytetradecanoyl-[acyl-carrier protein]. (3R)-3-Hydroxytetradecanoyl-[acyl-carrier protein] + NADP+ <=> 3-Oxotetradecanoyl-[acp] + NADPH + H+ (R04566, EC 1.1.1.100). Catalysed by 3-oxoacyl-[acyl-carrier protein] reductase: fabG.
23. (3R)-3-Hydroxytetradecanoyl-[acyl-carrier protein] <=> trans-Tetradec-2-enoyl-[acp]. (3R)-3-Hydroxytetradecanoyl-[acyl-carrier protein] <=> trans-Tetradec-2-enoyl-[acp] + H2O (R04568, EC 4.2.1.59). Catalysed by 3-hydroxyacyl-[acyl-carrier-protein] dehydratase: fabZ.
24. trans-Tetradec-2-enoyl-[acp] <=> Tetradecanoyl-[acp]. Tetradecanoyl-[acp] + NAD+ <=> trans-Tetradec-2-enoyl-[acp] + NADH + H+ (R04966, EC 1.3.1.9). Catalysed by enoyl-[acyl-carrier protein] reductase I: fabI. Alternatively: Tetradecanoyl-[acp] + NADP+ <=> trans-Tetradec-2-enoyl-[acp] + NADPH + H+ (R04967, EC 1.3.1.10). Catalysed by enoyl-[acyl-carrier protein] reductase I: fabI.
25. Tetradecanoyl-[acp] + Malonyl-[acyl-carrier protein] => 3-Oxohexadecanoyl-[acp]. Tetradecanoyl-[acp] + Malonyl-[acyl-carrier protein] <=> 3-Oxohexadecanoyl-[acp] + CO2 + Acyl-carrier protein (R04968, EC 2.3.1.179). Catalysed by 3-oxoacyl-[acyl-carrier-protein] synthase II: fabF.
26. 3-Oxohexadecanoyl-[acp] <=> (3R)-3-Hydroxypalmitoyl-[acyl-carrier protein]. (3R)-3-Hydroxypalmitoyl-[acyl-carrier protein] + NADP+ <=> 3-Oxohexadecanoyl-[acp] + NADPH + H+ (R04543, EC 1.1.1.100). Catalysed by 3-oxoacyl-[acyl-carrier protein] reductase: fabG.
27. (3R)-3-Hydroxypalmitoyl-[acyl-carrier protein] <=> trans-Hexadec-2-enoyl-[acp]. (3R)-3-Hydroxypalmitoyl-[acyl-carrier protein] <=> trans-Hexadec-2-enoyl-[acp] + H2O (R04544, EC 4.2.1.59). Catalysed by 3-hydroxyacyl-[acyl-carrier-protein] dehydratase: fabZ.
28. trans-Hexadec-2-enoyl-[acp] <=> Hexadecanoyl-[acp]. Hexadecanoyl-[acp] + NAD+ <=> trans-Hexadec-2-enoyl-[acp] + NADH + H+ (R04969, EC 1.3.1.9). Catalysed by enoyl-[acyl-carrier protein] reductase I: fabI. Alternatively: Hexadecanoyl-[acp] + NADP+ <=> trans-Hexadec-2-enoyl-[acp] + NADPH + H+ (R04970, EC 1.3.1.10). Catalysed by enoyl-[acyl-carrier protein] reductase I: fabI.

[Fatty acid biosynthesis, initiation (module M00082, complete in this genome)]
1. Acetyl-CoA <=> Malonyl-CoA. ATP + Acetyl-CoA + HCO3- <=> ADP + Orthophosphate + Malonyl-CoA (R00742, EC 6.4.1.2). Catalysed by acetyl-CoA carboxylase, biotin carboxylase subunit: accC (CFT03427_1521); acetyl-CoA carboxylase carboxyl transferase subunit alpha: accA (CFT03427_1328); acetyl-CoA carboxylase carboxyl transferase subunit beta: accD (CFT03427_0258); acetyl-CoA carboxylase biotin carboxyl carrier protein: accB (CFT03427_1522).
2. Malonyl-CoA => Malonyl-[acyl-carrier protein]. Malonyl-CoA + Acyl-carrier protein <=> CoA + Malonyl-[acyl-carrier protein] (R01626, EC 2.3.1.39). Catalysed by [acyl-carrier-protein] S-malonyltransferase: fabD (CFT03427_1476).
3. From the substrate of step 1: Acetyl-CoA => Acetyl-[acyl-carrier protein]. Reaction R01624. No gene is listed for this step.
4. Acetyl-[acyl-carrier protein] + Malonyl-[acyl-carrier protein] => Acetoacetyl-[acp]. Reaction R04355 (fabF), as in step 1 of module M00083.
Alternative to steps 3-4: Acetyl-CoA + Malonyl-[acyl-carrier protein] => Acetoacetyl-[acp]. Acetyl-CoA + Malonyl-[acyl-carrier protein] <=> Acetoacetyl-[acp] + CoA + CO2 (R10707, EC 2.3.1.180). Catalysed by 3-oxoacyl-[acyl-carrier-protein] synthase III: fabH (CFT03427_0244).

[Further reactions]
Hexadecanoic acid => Palmitoyl-CoA. ATP + Hexadecanoic acid + CoA <=> AMP + Palmitoyl-CoA + Diphosphate (R01280, EC 6.2.1.3). Catalysed by long-chain-fatty-acid---CoA ligase: CFT03427_1620.
Acyl-[acyl-carrier protein] + Malonyl-[acyl-carrier protein] => 3-Oxoacyl-[acyl-carrier protein]. Acyl-[acyl-carrier protein] + Malonyl-[acyl-carrier protein] <=> 3-Oxoacyl-[acyl-carrier protein] + CO2 + Acyl-carrier protein (R02768, EC 2.3.1.179). Catalysed by 3-oxoacyl-[acyl-carrier-protein] synthase II: fabF.
3-Oxoacyl-[acyl-carrier protein] <=> (3R)-3-Hydroxyacyl-[acyl-carrier protein]. (3R)-3-Hydroxyacyl-[acyl-carrier protein] + NADP+ <=> 3-Oxoacyl-[acyl-carrier protein] + NADPH + H+ (R02767, EC 1.1.1.100). Catalysed by 3-oxoacyl-[acyl-carrier protein] reductase: fabG.
(3R)-3-Hydroxyacyl-[acyl-carrier protein] <=> trans-2,3-Dehydroacyl-[acyl-carrier protein]. (3R)-3-Hydroxyacyl-[acyl-carrier protein] <=> trans-2,3-Dehydroacyl-[acyl-carrier protein] + H2O (R10208, EC 4.2.1.59). Catalysed by 3-hydroxyacyl-[acyl-carrier-protein] dehydratase: fabZ.
trans-2,3-Dehydroacyl-[acyl-carrier protein] <=> Acyl-[acyl-carrier protein]. Acyl-[acyl-carrier protein] + NAD+ <=> trans-2,3-Dehydroacyl-[acyl-carrier protein] + NADH + H+ (R01403, EC 1.3.1.9). Catalysed by enoyl-[acyl-carrier protein] reductase I: fabI.
trans-2,3-Dehydroacyl-[acyl-carrier protein] <=> Acyl-[acyl-carrier protein]. Acyl-[acyl-carrier protein] + NADP+ <=> trans-2,3-Dehydroacyl-[acyl-carrier protein] + NADPH + H+ (R01404, EC 1.3.1.10). Catalysed by enoyl-[acyl-carrier protein] reductase I: fabI.
Hexadecanoyl-[acp] + Malonyl-[acyl-carrier protein] => 3-Oxostearoyl-[acp]. Hexadecanoyl-[acp] + Malonyl-[acyl-carrier protein] <=> 3-Oxostearoyl-[acp] + Acyl-carrier protein + CO2 (R07762, EC 2.3.1.179). Catalysed by 3-oxoacyl-[acyl-carrier-protein] synthase II: fabF.
3-Oxostearoyl-[acp] <=> (3R)-3-Hydroxyoctadecanoyl-[acyl-carrier protein]. 3-Oxostearoyl-[acp] + NADPH + H+ <=> (3R)-3-Hydroxyoctadecanoyl-[acyl-carrier protein] + NADP+ (R07763, EC 1.1.1.100). Catalysed by 3-oxoacyl-[acyl-carrier protein] reductase: fabG.
(3R)-3-Hydroxyoctadecanoyl-[acyl-carrier protein] <=> (2E)-Octadecenoyl-[acp]. (3R)-3-Hydroxyoctadecanoyl-[acyl-carrier protein] <=> (2E)-Octadecenoyl-[acp] + H2O (R07764, EC 2.3.1.-, 4.2.1.-). Catalysed by 3-hydroxyacyl-[acyl-carrier-protein] dehydratase: fabZ.
(2E)-Octadecenoyl-[acp] <=> Octadecanoyl-[acyl-carrier protein]. (2E)-Octadecenoyl-[acp] + NADH + H+ <=> Octadecanoyl-[acyl-carrier protein] + NAD+ (R07765, EC 1.3.1.9). Catalysed by enoyl-[acyl-carrier protein] reductase I: fabI.
Long-chain fatty acid => Long-chain acyl-CoA. ATP + Long-chain fatty acid + CoA <=> AMP + Diphosphate + Long-chain acyl-CoA (R00390, EC 6.2.1.3). Catalysed by long-chain-fatty-acid---CoA ligase: CFT03427_1620.

[Other genes on the map]
acpP1 (CFT03427_1326): acyl carrier protein [K02078]

[Modules complete in this genome]
beta-Oxidation, acyl-CoA synthesis (M00086)
Fatty acid biosynthesis, initiation (M00082)
Fatty acid biosynthesis, elongation (M00083)
